One subsystem of Ruminiclostridium_9 (cgj-tang/MAMBO_MCMC_run), a genome-scale metabolic model of Acetivibrio thermocellus DSM 2360: 21 reactions and 22 genes.
The model file names no subsystems; reactions are grouped by the subsystem or pathway that their identifiers have in BiGG, VMH, KEGG or MetaCyc, so a group may be only a fragment of its pathway.

reaction | equation | compartment | EC | gene rule | PMID
acetyl CoA L serine O acetyltransferase | Acetyl-CoA + L-Serine -> CoA + O-Acetyl-L-serine | cytosol_0 | 2.3.1.30 | fig|572545.3.peg.1075 | -
O3 acetyl L serine hydrogen sulfide 2 amino 2 carboxyethyltransferase | H2S + O-Acetyl-L-serine -> Acetate + L-Cysteine | cytosol_0 | 2.5.1.47, 2.5.1.65 | fig|572545.3.peg.2578 | -
O-Acetyl-L-homoserine succinate-lyase (adding cysteine) | L-Cysteine + O-Acetyl-L-homoserine <-> Acetate + H+ + Cystathionine | cytosol_0 | 2.5.1.48 | fig|572545.3.peg.17 | -
L Cysteine hydrogen sulfide lyase deaminating pyruvate forming | H2O + L-Cysteine -> NH3 + Pyruvate + H+ + H2S | cytosol_0 | 4.1.99.1, 4.4.1.1, 4.4.1.28 | (fig|572545.3.peg.1454) or (fig|572545.3.peg.16) | -
3-Mercaptopyruvate:cyanide sulfurtransferase | Sulfite + Mercaptopyruvate <-> Pyruvate + H2S2O3 | cytosol_0 | 2.8.1.2 | fig|572545.3.peg.2597 | -
O acetyl L homoserine acetate lyase L homocysteine forming | H2S2O3 + O-Acetyl-L-homoserine + trdrd -> Acetate + H+ + Sulfite + Homocysteine + trdox | cytosol_0 | - | (fig|572545.3.peg.1444) or (fig|572545.3.peg.2576) | -
5-Methyltetrahydrofolate:L-homocysteine S-methyltransferase | Homocysteine + 5-Methyltetrahydrofolate <-> L-Methionine + Tetrahydrofolate | cytosol_0 | 2.1.1.13 | (fig|572545.3.peg.948) or (fig|572545.3.peg.947) | -
ATP L methionine S adenosyltransferase | H2O + ATP + L-Methionine -> Phosphate + PPi + S-Adenosyl-L-methionine + H+ | cytosol_0 | 2.5.1.6 | fig|572545.3.peg.2249 | -
S adenosyl L methionine carboxy lyase 5 deoxy 5 adenosyl3 aminopropylmethylsulfonium forming | S-Adenosyl-L-methionine + H+ -> CO2 + S-Adenosylmethioninamine | cytosol_0 | 4.1.1.50 | fig|572545.3.peg.692 | -
S-Adenosylmethioninamine:putrescine 3-aminopropyltransferase | Putrescine + S-Adenosylmethioninamine -> H+ + 5-Methylthioadenosine + Spermidine | cytosol_0 | 2.5.1.16 | fig|572545.3.peg.667 | -
S methyl 5 thioadenosine phosphate S methyl 5 thio alpha D ribosyl transferase | Phosphate + 5-Methylthioadenosine <-> Adenine + methylthioribose-1-phosphate | cytosol_0 | 2.4.2.28 | fig|572545.3.peg.923 | -
5-Methylthio-5-deoxy-D-ribose-1-phosphate ketol-isomerase | methylthioribose-1-phosphate <-> methylthioribulose-1-phosphate | cytosol_0 | 5.3.1.23 | fig|572545.3.peg.922 | -
L-methionine:oxidized-thioredoxin S-oxidoreductase | H2O + L-Methionine + trdox <-> L-Methionine S-oxide + trdrd | cytosol_0 | 1.8.4.13, 1.8.4.14 | fig|572545.3.peg.1238 | -
2-keto-4-methylthiobutyrate transamination | L-Glutamate + 4-methylthio 2-oxobutyrate <-> 2-Oxoglutarate + L-Methionine | cytosol_0 | 2.6.1.5, 2.6.1.57 | fig|572545.3.peg.737 | -
S-Adenosyl-L-homocysteine hydrolase | H2O + S-Adenosyl-homocysteine <-> Homocysteine + Adenosine | cytosol_0 | 3.3.1.1 | fig|572545.3.peg.2514 | -
O4 succinyl L homoserine hydrogen sulfide S 3 amino 3 carboxypropyltransferase | H2S + O-Succinyl-L-homoserine -> Succinate + Homocysteine | cytosol_0 | 2.5.1.-, 2.5.1.48 | (fig|572545.3.peg.1444) or (fig|572545.3.peg.2576) | -
O acetyl L homoserine hydrogen sulfide S 3 amino 3 carboxypropyltransferase | H2S + O-Acetyl-L-homoserine -> Acetate + Homocysteine | cytosol_0 | 2.5.1.49, 4.2.99.10 | (fig|572545.3.peg.2576) or (fig|572545.3.peg.1444) | -
Acetyl-CoA:L-homoserine O-acetyltransferase | Acetyl-CoA + L-Homoserine -> CoA + O-Acetyl-L-homoserine | cytosol_0 | 2.3.1.31 | fig|572545.3.peg.1688 | -
3-Mercaptolactate:NAD+ oxidoreductase | NAD + 3-Mercaptolactate <-> NADH + H+ + Mercaptopyruvate | cytosol_0 | 1.1.1.27 | (fig|572545.3.peg.356) or (fig|572545.3.peg.2731) | -
Succinyl-CoA:L-homoserine O-succinyltransferase | Succinyl-CoA + L-Homoserine -> CoA + O-Succinyl-L-homoserine | cytosol_0 | 2.3.1.46 | fig|572545.3.peg.2573 | -
O Succinyl L homoserine succinate lyase deaminating 2 oxobutanoate forming | H2O + O-Succinyl-L-homoserine -> NH3 + Succinate + H+ + 2-Oxobutyrate | cytosol_0 | 2.5.1.48, 4.3.1.- | fig|572545.3.peg.17 | -

Subsystem: Cysteine and methionine metabolism